Microbial metabolism in diverse environments - Mycolicibacterium rufum (part 1 of 3)
KEGG pathway mrf01120
Organism: Mycolicibacterium rufum (Prokaryotes > Bacteria > Actinomycetota > Mycolicibacterium)
Derived from the reference map by orthology, which does not show that the pathway is active here.
Class: Pathway map

Pentose phosphate pathway (Pentose phosphate cycle) (module M00004, complete in this genome):
1. beta-D-Glucose 6-phosphate <=> D-Glucono-1,5-lactone 6-phosphate. beta-D-Glucose 6-phosphate + NADP+ <=> D-Glucono-1,5-lactone 6-phosphate + NADPH + H+ (R02736, EC 1.1.1.363, 1.1.1.49). Catalysed by glucose-6-phosphate 1-dehydrogenase: zwf (MJO55_02235), zwf (MJO55_12315). Alternatively: beta-D-Glucose 6-phosphate + NAD+ <=> D-Glucono-1,5-lactone 6-phosphate + NADH + H+ (R10907, EC 1.1.1.363). Catalysed by glucose-6-phosphate 1-dehydrogenase: zwf.
2. D-Glucono-1,5-lactone 6-phosphate <=> 6-Phospho-D-gluconate. D-Glucono-1,5-lactone 6-phosphate + H2O <=> 6-Phospho-D-gluconate (R02035, EC 3.1.1.31). Catalysed by 6-phosphogluconolactonase: pgl (MJO55_12305).
3. 6-Phospho-D-gluconate <=> D-Ribulose 5-phosphate. 6-Phospho-D-gluconate + NADP+ <=> D-Ribulose 5-phosphate + CO2 + NADPH + H+ (R01528, EC 1.1.1.44). Catalysed by 6-phosphogluconate dehydrogenase: gnd (MJO55_00015), gndA (MJO55_14140). Alternatively: 6-Phospho-D-gluconate + NAD+ <=> D-Ribulose 5-phosphate + CO2 + NADH + H+ (R10221, EC 1.1.1.343). Catalysed by 6-phosphogluconate dehydrogenase: gnd, gndA.
4. D-Ribulose 5-phosphate <=> D-Xylulose 5-phosphate (R01529, EC 5.1.3.1). Catalysed by ribulose-phosphate 3-epimerase: rpe (MJO55_12145).
5. From the product of step 3: D-Ribulose 5-phosphate <=> D-Ribose 5-phosphate. D-Ribose 5-phosphate <=> D-Ribulose 5-phosphate (R01056, EC 5.3.1.6). Catalysed by ribose 5-phosphate isomerase B: MJO55_15410, MJO55_18265.
6. D-Ribose 5-phosphate + D-Xylulose 5-phosphate <=> Sedoheptulose 7-phosphate + D-Glyceraldehyde 3-phosphate. Sedoheptulose 7-phosphate + D-Glyceraldehyde 3-phosphate <=> D-Ribose 5-phosphate + D-Xylulose 5-phosphate (R01641, EC 2.2.1.1). Catalysed by transketolase: tkt (MJO55_12325).
7. Sedoheptulose 7-phosphate + D-Glyceraldehyde 3-phosphate <=> D-Erythrose 4-phosphate + D-Fructose 6-phosphate (R08575, EC 2.2.1.2). Catalysed by transaldolase: tal (MJO55_12320).
8. D-Erythrose 4-phosphate + D-Xylulose 5-phosphate <=> D-Fructose 6-phosphate + D-Glyceraldehyde 3-phosphate. D-Fructose 6-phosphate + D-Glyceraldehyde 3-phosphate <=> D-Erythrose 4-phosphate + D-Xylulose 5-phosphate (R01067, EC 2.2.1.1). Catalysed by transketolase: tkt.
9. D-Fructose 6-phosphate <=> alpha-D-Glucose 6-phosphate. alpha-D-Glucose 6-phosphate <=> D-Fructose 6-phosphate (R13199, EC 5.3.1.9). Catalysed by glucose-6-phosphate isomerase: pgi (MJO55_22260).
10. alpha-D-Glucose 6-phosphate <=> beta-D-Glucose 6-phosphate (R02739, EC 5.3.1.9). Catalysed by glucose-6-phosphate isomerase: pgi.

Trans-cinnamate degradation, trans-cinnamate => acetyl-CoA (module M00545, complete in this genome):
1. trans-Cinnamate <=> cis-3-(3-Carboxyethenyl)-3,5-cyclohexadiene-1,2-diol. trans-Cinnamate + Oxygen + NADH + H+ <=> cis-3-(3-Carboxyethenyl)-3,5-cyclohexadiene-1,2-diol + NAD+ (R06783, EC 1.14.12.19). Catalysed by 3-phenylpropionate/trans-cinnamate dioxygenase ferredoxin reductase component: MJO55_04940, MJO55_16210; 3-phenylpropionate/trans-cinnamate dioxygenase ferredoxin component: MJO55_01915.
2. cis-3-(3-Carboxyethenyl)-3,5-cyclohexadiene-1,2-diol <=> trans-2,3-Dihydroxycinnamate. Reaction R06785. No gene is listed for this step.
3. From the substrate of step 1: trans-Cinnamate => trans-3-Hydroxycinnamate. Reaction R06781. No gene is listed for this step.
4. trans-3-Hydroxycinnamate <=> trans-2,3-Dihydroxycinnamate. trans-3-Hydroxycinnamate + Oxygen + NADH + H+ <=> trans-2,3-Dihydroxycinnamate + H2O + NAD+ (R06787, EC 1.14.13.127). Catalysed by 3-(3-hydroxy-phenyl)propionate hydroxylase: MJO55_02075, MJO55_17425, MJO55_19215.
5. trans-2,3-Dihydroxycinnamate <=> 2-Hydroxy-6-ketononatrienedioate. trans-2,3-Dihydroxycinnamate + Oxygen <=> 2-Hydroxy-6-ketononatrienedioate (R06788, EC 1.13.11.16). Catalysed by 2,3-dihydroxyphenylpropionate 1,2-dioxygenase: MJO55_19210.
6. 2-Hydroxy-6-ketononatrienedioate <=> 2-Hydroxy-2,4-pentadienoate. 2-Hydroxy-6-ketononatrienedioate + H2O <=> 2-Hydroxy-2,4-pentadienoate + Fumarate (R06789, EC 3.7.1.14). Catalysed by 2-hydroxy-6-oxonona-2,4-dienedioate hydrolase: MJO55_18850, MJO55_19220.
7. 2-Hydroxy-2,4-pentadienoate <=> 4-Hydroxy-2-oxopentanoate. 2-Hydroxy-2,4-pentadienoate + H2O <=> 4-Hydroxy-2-oxopentanoate (R02601, EC 4.2.1.80). Catalysed by 2-keto-4-pentenoate hydratase: MJO55_02085, MJO55_23910.
8. 4-Hydroxy-2-oxopentanoate <=> Acetaldehyde. Acetaldehyde + Pyruvate <=> 4-Hydroxy-2-oxopentanoate (R00750, EC 4.1.3.39). Catalysed by 4-hydroxy 2-oxovalerate aldolase: dmpG (MJO55_02095), dmpG (MJO55_23900), dmpG (MJO55_29350).
9. Acetaldehyde <=> Acetyl-CoA. Acetaldehyde + CoA + NAD+ <=> Acetyl-CoA + NADH + H+ (R00228, EC 1.2.1.10). Catalysed by acetaldehyde dehydrogenase / alcohol dehydrogenase: adhE (MJO55_01870); acetaldehyde dehydrogenase: MJO55_23905.

Assimilatory sulfate reduction, sulfate => H2S (module M00176, complete in this genome):
1. Sulfate <=> Adenylyl sulfate. ATP + Sulfate <=> Diphosphate + Adenylyl sulfate (R00529, EC 2.7.7.4). Catalysed by bifunctional enzyme CysN/CysC: cysC (MJO55_01715), cysN (MJO55_19850); sulfate adenylyltransferase subunit 2: cysD (MJO55_01720), cysD (MJO55_19855).
2. Adenylyl sulfate <=> 3'-Phosphoadenylyl sulfate. ATP + Adenylyl sulfate <=> ADP + 3'-Phosphoadenylyl sulfate (R00509, EC 2.7.1.25). Catalysed by bifunctional enzyme CysN/CysC: cysC, cysN.
3. 3'-Phosphoadenylyl sulfate <=> Sulfite. Thioredoxin + 3'-Phosphoadenylyl sulfate <=> Thioredoxin disulfide + Sulfite + Adenosine 3',5'-bisphosphate (R02021, EC 1.8.4.8). Catalysed by phosphoadenosine phosphosulfate reductase: MJO55_17470.
4. Sulfite <=> Hydrogen sulfide. Hydrogen sulfide + 3 NADP+ + 3 H2O <=> Sulfite + 3 NADPH + 3 H+ (R00858, EC 1.8.1.2). Catalysed by sulfite reductase (NADPH) flavoprotein alpha-component: MJO55_16250. Alternatively: Hydrogen sulfide + 6 Oxidized ferredoxin + 3 H2O <=> Sulfite + 6 Reduced ferredoxin + 6 H+ (R00859, EC 1.8.7.1). Catalysed by sulfite reductase (ferredoxin): MJO55_17465.

Phosphate acetyltransferase-acetate kinase pathway, acetyl-CoA => acetate (module M00579, complete in this genome):
1. Acetyl-CoA <=> Acetyl phosphate. Acetyl-CoA + Orthophosphate <=> CoA + Acetyl phosphate (R00230, EC 2.3.1.8). Catalysed by phosphate acetyltransferase: pta (MJO55_02575).
2. Acetyl phosphate <=> Acetate. ATP + Acetate <=> ADP + Acetyl phosphate (R00315, EC 2.7.2.1). Catalysed by acetate kinase: MJO55_02580.

CAM (Crassulacean acid metabolism), dark (module M00168, complete in this genome):
1. Phosphoenolpyruvate + CO2 <=> Oxaloacetate. Orthophosphate + Oxaloacetate <=> H2O + Phosphoenolpyruvate + CO2 (R00345, EC 4.1.1.31). Catalysed by phosphoenolpyruvate carboxylase: ppc (MJO55_12260).
2. Oxaloacetate <=> (S)-Malate. (S)-Malate + NAD+ <=> Oxaloacetate + NADH + H+ (R00342, EC 1.1.1.37). Catalysed by malate dehydrogenase: MJO55_14250.

Reductive citrate cycle (Arnon-Buchanan cycle) (module M00173, partly present):
1. Acetyl-CoA <=> Pyruvate. 2 Reduced ferredoxin + Acetyl-CoA + CO2 + 2 H+ <=> 2 Oxidized ferredoxin + Pyruvate + CoA (R01196, EC 1.2.7.11). Catalysed by 2-oxoglutarate/2-oxoacid ferredoxin oxidoreductase subunit alpha: MJO55_18040; 2-oxoglutarate/2-oxoacid ferredoxin oxidoreductase subunit beta: MJO55_18035.
2. Pyruvate <=> Phosphoenolpyruvate. ATP + Pyruvate + H2O <=> AMP + Phosphoenolpyruvate + Orthophosphate (R00199, EC 2.7.9.2). Catalysed by pyruvate, water dikinase: ppsA (MJO55_08150).
3. Phosphoenolpyruvate <=> Oxaloacetate. Reaction R00345 (ppc), as in step 1 of module M00168.
- Alternative to steps 2-3: Pyruvate <=> Oxaloacetate. ATP + Pyruvate + HCO3- <=> ADP + Orthophosphate + Oxaloacetate (R00344, EC 6.4.1.1). Catalysed by pyruvate carboxylase: MJO55_09750.
4. Oxaloacetate <=> (S)-Malate. Reaction R00342 (MJO55_14250), as in step 2 of module M00168.
5. (S)-Malate <=> Fumarate. (S)-Malate <=> Fumarate + H2O (R01082, EC 4.2.1.2). Catalysed by fumarate hydratase, class II: MJO55_21035.
6. Fumarate <=> Succinate. Quinone + Succinate <=> Hydroquinone + Fumarate (R02164, EC 1.3.5.1). Catalysed by succinate dehydrogenase flavoprotein subunit: MJO55_01330, sdhA (MJO55_06625); succinate dehydrogenase iron-sulfur subunit: MJO55_01325, MJO55_06620; succinate dehydrogenase cytochrome b subunit: sdhC (MJO55_06635); succinate dehydrogenase membrane anchor subunit: MJO55_06630.
7. Succinate <=> Succinyl-CoA. ATP + Succinate + CoA <=> ADP + Orthophosphate + Succinyl-CoA (R00405, EC 6.2.1.5). Catalysed by succinyl-CoA synthetase alpha subunit: sucD (MJO55_22220); succinyl-CoA synthetase beta subunit: sucC (MJO55_22225).
8. Succinyl-CoA <=> 2-Oxoglutarate. 2 Reduced ferredoxin + Succinyl-CoA + CO2 + 2 H+ <=> 2 Oxidized ferredoxin + 2-Oxoglutarate + CoA (R01197, EC 1.2.7.11, 1.2.7.3). Catalysed by 2-oxoglutarate/2-oxoacid ferredoxin oxidoreductase subunit alpha: MJO55_18040; 2-oxoglutarate/2-oxoacid ferredoxin oxidoreductase subunit beta: MJO55_18035.
9. 2-Oxoglutarate <=> Isocitrate. Isocitrate + NADP+ <=> 2-Oxoglutarate + CO2 + NADPH + H+ (R00267, EC 1.1.1.42). Catalysed by isocitrate dehydrogenase: MJO55_13585.
10. Isocitrate <=> cis-Aconitate. Isocitrate <=> cis-Aconitate + H2O (R01900, EC 4.2.1.3). Catalysed by aconitate hydratase: MJO55_12440.
11. cis-Aconitate <=> Citrate. Citrate <=> cis-Aconitate + H2O (R01325, EC 4.2.1.3). Catalysed by aconitate hydratase: MJO55_12440.
12. Citrate <=> (3S)-Citryl-CoA. Reaction R01322. No gene is listed for this step.
13. (3S)-Citryl-CoA <=> Oxaloacetate + Acetyl-CoA. Reaction R00354. No gene is listed for this step.

Reductive pentose phosphate cycle (Calvin cycle) (module M00165, partly present):
1. CO2 + D-Ribulose 1,5-bisphosphate <=> 3-Phospho-D-glycerate. Reaction R00024. No gene is listed for this step.
2. 3-Phospho-D-glycerate <=> 3-Phospho-D-glyceroyl phosphate. ATP + 3-Phospho-D-glycerate <=> ADP + 3-Phospho-D-glyceroyl phosphate (R01512, EC 2.7.2.3). Catalysed by phosphoglycerate kinase: MJO55_12240.
3. 3-Phospho-D-glyceroyl phosphate <=> D-Glyceraldehyde 3-phosphate. D-Glyceraldehyde 3-phosphate + Orthophosphate + NAD+ <=> 3-Phospho-D-glyceroyl phosphate + NADH + H+ (R01061, EC 1.2.1.12). Catalysed by glyceraldehyde 3-phosphate dehydrogenase (phosphorylating): gap (MJO55_12235).
4. D-Glyceraldehyde 3-phosphate <=> Glycerone phosphate (R01015, EC 5.3.1.1). Catalysed by triosephosphate isomerase (TIM): tpiA (MJO55_12245).
5. D-Glyceraldehyde 3-phosphate + Glycerone phosphate <=> D-Fructose 1,6-bisphosphate. D-Fructose 1,6-bisphosphate <=> Glycerone phosphate + D-Glyceraldehyde 3-phosphate (R01068, EC 4.1.2.13). Catalysed by fructose-bisphosphate aldolase, class I: MJO55_13145; fructose-bisphosphate aldolase, class II: fbaA (MJO55_02385), MJO55_07010.
6. D-Fructose 1,6-bisphosphate <=> D-Fructose 6-phosphate. D-Fructose 1,6-bisphosphate + H2O <=> D-Fructose 6-phosphate + Orthophosphate (R00762, EC 3.1.3.11). Catalysed by fructose-1,6-bisphosphatase II: glpX (MJO55_21030).
7. D-Fructose 6-phosphate + D-Glyceraldehyde 3-phosphate <=> D-Erythrose 4-phosphate + D-Xylulose 5-phosphate. Reaction R01067 (tkt), as in step 8 of module M00004.
8. D-Erythrose 4-phosphate + Glycerone phosphate <=> Sedoheptulose 1,7-bisphosphate. Sedoheptulose 1,7-bisphosphate <=> Glycerone phosphate + D-Erythrose 4-phosphate (R01829, EC 4.1.2.13). Catalysed by fructose-bisphosphate aldolase, class I: MJO55_13145; fructose-bisphosphate aldolase, class II: fbaA, MJO55_07010.
9. From the product of step 7: D-Erythrose 4-phosphate + D-Fructose 6-phosphate <=> Sedoheptulose 7-phosphate + D-Glyceraldehyde 3-phosphate. Reaction R08575 (tal), as in step 7 of module M00004.
10. From the product of step 8: Sedoheptulose 1,7-bisphosphate <=> Sedoheptulose 7-phosphate. Reaction R01845. No gene is listed for this step.
11. Sedoheptulose 7-phosphate + D-Glyceraldehyde 3-phosphate <=> D-Ribose 5-phosphate + D-Xylulose 5-phosphate. Reaction R01641 (tkt), as in step 6 of module M00004.
12. D-Ribose 5-phosphate <=> D-Ribulose 5-phosphate. Reaction R01056 (MJO55_15410, MJO55_18265), as in step 5 of module M00004.
13. From the product of step 11: D-Xylulose 5-phosphate <=> D-Ribulose 5-phosphate. Reaction R01529 (rpe), as in step 4 of module M00004.
14. D-Ribulose 5-phosphate <=> D-Ribulose 1,5-bisphosphate. Reaction R01523. No gene is listed for this step.

F420 biosynthesis, archaea (module M00378, partly present):
1. 5-Amino-6-(1-D-ribitylamino)uracil <=> 5-Amino-5-(4-hydroxybenzyl)-6-(D-ribitylimino)-5,6-dihydrouracil. 5-Amino-6-(1-D-ribitylamino)uracil + L-Tyrosine + S-Adenosyl-L-methionine <=> 5-Amino-5-(4-hydroxybenzyl)-6-(D-ribitylimino)-5,6-dihydrouracil + Iminoglycine + L-Methionine + 5'-Deoxyadenosine (R12161, EC 2.5.1.147). Catalysed by FO synthase: MJO55_20460.
2. 5-Amino-5-(4-hydroxybenzyl)-6-(D-ribitylimino)-5,6-dihydrouracil <=> 7,8-Didemethyl-8-hydroxy-5-deazariboflavin. 5-Amino-5-(4-hydroxybenzyl)-6-(D-ribitylimino)-5,6-dihydrouracil + S-Adenosyl-L-methionine <=> 7,8-Didemethyl-8-hydroxy-5-deazariboflavin + Ammonia + L-Methionine + 5'-Deoxyadenosine (R12162, EC 4.3.1.32). Catalysed by FO synthase: MJO55_20460.
3. New starting compound: (2S)-2-Phospholactate <=> (2S)-Lactyl-2-diphospho-5'-guanosine. (2S)-2-Phospholactate + GTP <=> (2S)-Lactyl-2-diphospho-5'-guanosine + Diphosphate (R09397, EC 2.7.7.68). Catalysed by 2-phospho-L-lactate/phosphoenolpyruvate guanylyltransferase: cofC (MJO55_09655).
4. (2S)-Lactyl-2-diphospho-5'-guanosine + 7,8-Didemethyl-8-hydroxy-5-deazariboflavin <=> Coenzyme F420-0. 7,8-Didemethyl-8-hydroxy-5-deazariboflavin + (2S)-Lactyl-2-diphospho-5'-guanosine <=> Coenzyme F420-0 + GMP (R09398, EC 2.7.8.28). Catalysed by LPPG:FO 2-phospho-L-lactate transferase: cofD (MJO55_07470).
5. Coenzyme F420-0 <=> Coenzyme F420-1. Coenzyme F420-0 + GTP + L-Glutamate <=> Coenzyme F420-1 + GDP + Orthophosphate (R09399, EC 6.3.2.31). Catalysed by dehydro coenzyme F420 reductase / coenzyme F420-0:L-glutamate ligase / coenzyme F420-1:gamma-L-glutamate ligase: MJO55_07465.
6. Coenzyme F420-1 <=> Coenzyme F420. Coenzyme F420-1 + GTP + L-Glutamate <=> Coenzyme F420 + GDP + Orthophosphate (R09400, EC 6.3.2.34). Catalysed by dehydro coenzyme F420 reductase / coenzyme F420-0:L-glutamate ligase / coenzyme F420-1:gamma-L-glutamate ligase: MJO55_07465.

Methylcitrate cycle (module M00982, partly present):
1. Oxaloacetate + Propanoyl-CoA <=> 2-Methylcitrate. Reaction R00931. No gene is listed for this step.
2. 2-Methylcitrate <=> 2-Methyl-trans-aconitate. Reaction R11263. No gene is listed for this step.
3. 2-Methyl-trans-aconitate <=> (Z)-But-2-ene-1,2,3-tricarboxylate. Reaction R11264. No gene is listed for this step.
4. (Z)-But-2-ene-1,2,3-tricarboxylate <=> (2S,3R)-3-Hydroxybutane-1,2,3-tricarboxylate. (2S,3R)-3-Hydroxybutane-1,2,3-tricarboxylate <=> (Z)-But-2-ene-1,2,3-tricarboxylate + H2O (R04425, EC 4.2.1.99). Catalysed by aconitate hydratase A / 2-methylisocitrate dehydratase: MJO55_12440.
5. (2S,3R)-3-Hydroxybutane-1,2,3-tricarboxylate <=> Succinate. (2S,3R)-3-Hydroxybutane-1,2,3-tricarboxylate <=> Pyruvate + Succinate (R00409, EC 4.1.3.30). Catalysed by isocitrate/methylisocitrate lyase: aceA (MJO55_03190), aceA (MJO55_14675).
6. Succinate <=> Fumarate. Reaction R02164 (MJO55_01330, sdhA, MJO55_01325, MJO55_06620, sdhC, MJO55_06630), as in step 6 of module M00173.
7. Fumarate <=> (S)-Malate. Reaction R01082 (MJO55_21035), as in step 5 of module M00173.
8. (S)-Malate <=> Oxaloacetate. Reaction R00342 (MJO55_14250), as in step 2 of module M00168. Alternatively: (S)-Malate + Quinone <=> Oxaloacetate + Hydroquinone (R00361, EC 1.1.5.4). Catalysed by malate dehydrogenase (quinone): mqo (MJO55_10350).

Assimilatory nitrate reduction, nitrate => ammonia (module M00531, partly present):
1. Nitrate <=> Nitrite. Nitrite + Acceptor + H2O <=> Nitrate + Reduced acceptor (R00798, EC 1.7.99.-). Catalysed by nitrate reductase / nitrite oxidoreductase, alpha subunit: MJO55_08225; nitrate reductase / nitrite oxidoreductase, beta subunit: narH (MJO55_08230).
2. Nitrite <=> Ammonia. Ammonia + 3 NAD+ + 2 H2O <=> Nitrite + 3 NADH + 3 H+ (R00787, EC 1.7.1.15, 1.7.1.4). Catalysed by nitrite reductase (NADH) large subunit: nirB (MJO55_01375); nitrite reductase (NADH) small subunit: nirD (MJO55_01380); nitrite reductase [NAD(P)H] small subunit: MJO55_16270; nitrite reductase [NAD(P)H] large subunit: nirB (MJO55_16265). Alternatively: Ammonia + 3 NADP+ + 2 H2O <=> Nitrite + 3 NADPH + 3 H+ (R00789, EC 1.7.1.4). Catalysed by nitrite reductase [NAD(P)H] small subunit: MJO55_16270; nitrite reductase [NAD(P)H] large subunit: nirB.

Further reactions:
- Acetyl-CoA <=> Malonyl-CoA. ATP + Acetyl-CoA + HCO3- <=> ADP + Orthophosphate + Malonyl-CoA (R00742, EC 6.4.1.2). Catalysed by acetyl-CoA carboxylase biotin carboxyl carrier protein: MJO55_07690; acetyl-CoA/propionyl-CoA/long-chain acyl-CoA carboxylase, biotin carboxylase, biotin carboxyl carrier protein: MJO55_06995; acetyl-CoA/propionyl-CoA carboxylase carboxyl transferase subunit: MJO55_16910.
- 3-Hydroxypropionyl-CoA <=> Propenoyl-CoA. 3-Hydroxypropionyl-CoA <=> Propenoyl-CoA + H2O (R03045, EC 4.2.1.17). Catalysed by enoyl-CoA hydratase: MJO55_09390, MJO55_12420, MJO55_18455, MJO55_21195; 3-hydroxyacyl-CoA dehydrogenase / enoyl-CoA hydratase / 3-hydroxybutyryl-CoA epimerase: MJO55_23020.
- Propenoyl-CoA <=> Propanoyl-CoA. Propanoyl-CoA + NADP+ <=> Propenoyl-CoA + NADPH + H+ (R00919, EC 1.3.1.-). Catalysed by acrylyl-CoA reductase (NADPH): MJO55_08555.
- Propanoyl-CoA <=> (S)-Methylmalonyl-CoA. ATP + Propanoyl-CoA + HCO3- <=> ADP + Orthophosphate + (S)-Methylmalonyl-CoA (R01859, EC 6.4.1.3). Catalysed by acetyl-CoA/propionyl-CoA/long-chain acyl-CoA carboxylase, biotin carboxylase, biotin carboxyl carrier protein: MJO55_06995; acetyl-CoA/propionyl-CoA carboxylase carboxyl transferase subunit: MJO55_16910; propionyl-CoA/long-chain acyl-CoA carboxylase carboxyl transferase subunit: MJO55_07185; acyl-CoA carboxylase epsilon subunit: MJO55_07180.
- (S)-Methylmalonyl-CoA <=> (R)-Methylmalonyl-CoA. (R)-Methylmalonyl-CoA <=> (S)-Methylmalonyl-CoA (R02765, EC 5.1.99.1). Catalysed by methylmalonyl-CoA/ethylmalonyl-CoA epimerase: mce (MJO55_19545).
- (R)-Methylmalonyl-CoA <=> Succinyl-CoA (R00833, EC 5.4.99.2). Catalysed by methylmalonyl-CoA mutase: mutA (MJO55_12515), scpA (MJO55_12520); methylmalonyl-CoA mutase, N-terminal domain: MJO55_19300; methylmalonyl-CoA mutase, C-terminal domain: MJO55_19295.
- 2-Methylfumaryl-CoA <=> 3-Methylfumaryl-CoA (R09283, EC 5.4.1.3). Catalysed by 2-methylfumaryl-CoA isomerase: MJO55_09920.
- Crotonoyl-CoA <=> (S)-3-Hydroxybutanoyl-CoA. (S)-3-Hydroxybutanoyl-CoA <=> Crotonoyl-CoA + H2O (R03026, EC 4.2.1.17). Catalysed by enoyl-CoA hydratase: MJO55_09390, MJO55_12420, MJO55_18455, MJO55_21195; 3-hydroxyacyl-CoA dehydrogenase / enoyl-CoA hydratase / 3-hydroxybutyryl-CoA epimerase: MJO55_23020.
- (S)-3-Hydroxybutanoyl-CoA <=> Acetoacetyl-CoA. (S)-3-Hydroxybutanoyl-CoA + NAD+ <=> Acetoacetyl-CoA + NADH + H+ (R01975, EC 1.1.1.35). Catalysed by 3-hydroxyacyl-CoA dehydrogenase / enoyl-CoA hydratase / 3-hydroxybutyryl-CoA epimerase: MJO55_23020.
- Acetoacetyl-CoA <=> Acetyl-CoA. 2 Acetyl-CoA <=> CoA + Acetoacetyl-CoA (R00238, EC 2.3.1.16, 2.3.1.9). Catalysed by acetyl-CoA C-acetyltransferase: MJO55_01240, MJO55_07715, MJO55_09025, MJO55_09040, MJO55_14245, MJO55_16235, MJO55_18785, MJO55_19540, MJO55_21175, MJO55_22210, MJO55_22455, MJO55_23025, MJO55_23840, MJO55_23980, MJO55_24045; acetyl-CoA acyltransferase: MJO55_11805, MJO55_19005, MJO55_20745, MJO55_21255.
- (2S)-Ethylmalonyl-CoA <=> (2R)-Ethylmalonyl-CoA (R09979, EC 5.1.99.1). Catalysed by methylmalonyl-CoA/ethylmalonyl-CoA epimerase: mce.
- Oxaloacetate + Acetyl-CoA <=> Citrate. Citrate + CoA <=> Acetyl-CoA + H2O + Oxaloacetate (R00351, EC 2.3.3.1). Catalysed by citrate synthase: MJO55_22825, MJO55_22845.
- Isocitrate <=> Oxalosuccinate. Isocitrate + NADP+ <=> Oxalosuccinate + NADPH + H+ (R01899, EC 1.1.1.42). Catalysed by isocitrate dehydrogenase: MJO55_13585.
- Oxalosuccinate <=> 2-Oxoglutarate. Oxalosuccinate <=> 2-Oxoglutarate + CO2 (R00268, EC 1.1.1.42). Catalysed by isocitrate dehydrogenase: MJO55_13585.
- 2-Oxoglutarate <=> L-Glutamate. L-Glutamate + NADP+ + H2O <=> 2-Oxoglutarate + Ammonia + NADPH + H+ (R00248, EC 1.4.1.13). Catalysed by glutamate synthase (NADPH) large chain: gltB (MJO55_12865), gltB (MJO55_26220); glutamate synthase (NADPH) small chain: MJO55_12870, MJO55_26215.
- 5-Aminopentanoate <=> 5-Oxopentanoate. 5-Aminopentanoate + 2-Oxoglutarate <=> 5-Oxopentanoate + L-Glutamate (R02274, EC 2.6.1.48). Catalysed by 4-aminobutyrate aminotransferase / (S)-3-amino-2-methylpropionate transaminase / 5-aminovalerate transaminase: gabT (MJO55_08370), gabT (MJO55_11585).
- 5-Oxopentanoate <=> Glutarate. 5-Oxopentanoate + NAD+ + H2O <=> Glutarate + NADH + H+ (R02401, EC 1.2.1.20). Catalysed by succinate-semialdehyde dehydrogenase / glutarate-semialdehyde dehydrogenase: MJO55_00240, MJO55_22255, MJO55_27325.
- (S)-2-Hydroxyglutarate <=> 2-Oxoglutarate. (S)-2-Hydroxyglutarate + Quinone <=> 2-Oxoglutarate + Hydroquinone (R12217, EC 1.1.5.13). Catalysed by (S)-2-hydroxyglutarate dehydrogenase: lhgO (MJO55_23050).
- Glutaryl-CoA <=> Crotonoyl-CoA. Glutaryl-CoA + Electron-transferring flavoprotein <=> Crotonoyl-CoA + Reduced electron-transferring flavoprotein + CO2 (R02488, EC 1.3.8.6). Catalysed by glutaryl-CoA dehydrogenase: MJO55_08365, MJO55_21145.
- L-Lysine <=> D-Lysine (R00460, EC 5.1.1.10). Catalysed by amino-acid racemase: MJO55_04465.
- L-2-Aminoadipate 6-semialdehyde <=> L-2-Aminoadipate (R13037). Catalysed by L-aminoadipate-semialdehyde dehydrogenase: MJO55_06890.
- Glycine <=> L-Serine. 5,10-Methylenetetrahydrofolate + Glycine + H2O <=> Tetrahydrofolate + L-Serine (R00945, EC 2.1.2.1). Catalysed by glycine hydroxymethyltransferase: MJO55_21060.
- D-Glycerate <=> 2-Phospho-D-glycerate. D-Glycerate + ATP <=> 2-Phospho-D-glycerate + ADP (R08572, EC 2.7.1.165). Catalysed by glycerate 2-kinase: MJO55_16615.
- 2-Phospho-D-glycerate <=> Phosphoenolpyruvate. 2-Phospho-D-glycerate <=> Phosphoenolpyruvate + H2O (R00658, EC 4.2.1.11). Catalysed by enolase 1/2/3: eno (MJO55_21735).
- 2-(1,2-Epoxy-1,2-dihydrophenyl)acetyl-CoA <=> 2-Oxepin-2(3H)-ylideneacetyl-CoA (R09837, EC 5.3.3.18). Catalysed by 2-(1,2-epoxy-1,2-dihydrophenyl)acetyl-CoA isomerase: MJO55_16765.
- 3-Oxo-5,6-dehydrosuberyl-CoA <=> 5-Carboxy-2-pentenoyl-CoA. 3-Oxo-5,6-dehydrosuberyl-CoA + CoA <=> 5-Carboxy-2-pentenoyl-CoA + Acetyl-CoA (R09839, EC 2.3.1.223). Catalysed by 2-(1,2-epoxy-1,2-dihydrophenyl)acetyl-CoA isomerase: MJO55_16765.
- 5-Carboxy-2-pentenoyl-CoA <=> (3S)-3-Hydroxyadipyl-CoA. 5-Carboxy-2-pentenoyl-CoA + H2O <=> (3S)-3-Hydroxyadipyl-CoA (R06942, EC 4.2.1.17). Catalysed by enoyl-CoA hydratase: MJO55_09390, MJO55_12420, MJO55_18455, MJO55_21195; 3-hydroxyacyl-CoA dehydrogenase / enoyl-CoA hydratase / 3-hydroxybutyryl-CoA epimerase: MJO55_23020.
- (3S)-3-Hydroxyadipyl-CoA <=> 3-Oxoadipyl-CoA. (3S)-3-Hydroxyadipyl-CoA + NAD+ <=> 3-Oxoadipyl-CoA + NADH + H+ (R06941, EC 1.1.1.157, 1.1.1.35). Catalysed by 3-hydroxybutyryl-CoA dehydrogenase: MJO55_03195; 3-hydroxyacyl-CoA dehydrogenase / enoyl-CoA hydratase / 3-hydroxybutyryl-CoA epimerase: MJO55_23020.
- 3-Oxoadipyl-CoA <=> Succinyl-CoA. Succinyl-CoA + Acetyl-CoA <=> CoA + 3-Oxoadipyl-CoA (R00829, EC 2.3.1.16). Catalysed by acetyl-CoA acyltransferase: MJO55_11805, MJO55_19005, MJO55_20745, MJO55_21255.
- 5,10-Methylenetetrahydromethanopterin <=> 5-Methyl-5,6,7,8-tetrahydromethanopterin. 5,10-Methylenetetrahydromethanopterin + Reduced coenzyme F420 <=> 5-Methyl-5,6,7,8-tetrahydromethanopterin + Coenzyme F420 (R04464, EC 1.5.98.2). Catalysed by 5,10-methylenetetrahydromethanopterin reductase: MJO55_01245.
- Acetate <=> Acetyl-CoA. ATP + Acetate + CoA <=> AMP + Diphosphate + Acetyl-CoA (R00235, EC 6.2.1.1). Catalysed by acetyl-CoA synthetase: acsA (MJO55_05680), MJO55_22760, acs (MJO55_24750).
- 10-Formyltetrahydrofolate <=> 5,10-Methenyltetrahydrofolate. 5,10-Methenyltetrahydrofolate + H2O <=> 10-Formyltetrahydrofolate + H+ (R01655, EC 3.5.4.9). Catalysed by methylenetetrahydrofolate dehydrogenase (NADP+) / methenyltetrahydrofolate cyclohydrolase: MJO55_06365.
- 5,10-Methenyltetrahydrofolate <=> 5,10-Methylenetetrahydrofolate. 5,10-Methylenetetrahydrofolate + NADP+ <=> 5,10-Methenyltetrahydrofolate + NADPH (R01220, EC 1.5.1.5). Catalysed by methylenetetrahydrofolate dehydrogenase (NADP+) / methenyltetrahydrofolate cyclohydrolase: MJO55_06365.
- (2R)-3-Sulfolactate <=> 3-Sulfopyruvate. (2R)-3-Sulfolactate + NAD+ <=> 3-Sulfopyruvate + NADH + H+ (R07136, EC 1.1.1.37). Catalysed by malate dehydrogenase: MJO55_14250.
- L-Aspartate <=> 4-Phospho-L-aspartate. ATP + L-Aspartate <=> ADP + 4-Phospho-L-aspartate (R00480, EC 2.7.2.4). Catalysed by aspartate kinase: MJO55_25070.
- 4-Phospho-L-aspartate <=> L-Aspartate 4-semialdehyde. L-Aspartate 4-semialdehyde + Orthophosphate + NADP+ <=> 4-Phospho-L-aspartate + NADPH + H+ (R02291, EC 1.2.1.11). Catalysed by aspartate-semialdehyde dehydrogenase: MJO55_25065.
- 2-Hydroxycyclohexane-1-carbonyl-CoA <=> 2-Oxocyclohexane-1-carbonyl-CoA. 2-Hydroxycyclohexane-1-carbonyl-CoA + NAD+ <=> 2-Oxocyclohexane-1-carbonyl-CoA + NADH + H+ (R05582, EC 1.1.1.-). Catalysed by 2-hydroxycyclohexanecarboxyl-CoA dehydrogenase: fabG (MJO55_18805), MJO55_18935.
- 2-Dehydro-3-deoxy-6-phospho-D-gluconate <=> Pyruvate + D-Glyceraldehyde 3-phosphate. 2-Dehydro-3-deoxy-6-phospho-D-gluconate <=> D-Glyceraldehyde 3-phosphate + Pyruvate (R05605, EC 4.1.2.14). Catalysed by 2-dehydro-3-deoxyphosphogluconate aldolase / (4S)-4-hydroxy-2-oxoglutarate aldolase: MJO55_22315.
